Cell wall biosynthesis in Lactobacillus paracasei subsp paracasei Lpp122
Subsystem of AGORA2 Lactobacillus paracasei subsp paracasei Lpp122, a genome-scale metabolic model of Lactobacillus paracasei subsp paracasei Lpp122, version 2.01. It holds 50 reactions and 36 genes.
Reactions are grouped by the subsystem they have in other AGORA2 strains.

1. dTDP-4-amino-4,6-dideoxy-D-glucose ammonia-lyase(dTDP-3-oxo-4,6-dideoxy-D-glucose-forming) (ADDGAL)
   dTDP-4-amino-4,6-dideoxy-D-galactose <=> dTDP-3-oxo-4,6-dideoxy-D-glucose + Ammonium  (cytoplasm)
   Genes: LPP122_RS00425 or WP_003563259.1

2. R07384 (CDPEAS)
   CMP + 2 H+ + Plasmenylethanolamine <=> 1-Alkenyl-2-acylglycerol + CDP-ethanolamine(1-)  (cytoplasm)
   Genes: WP_003661041.1 or LPP122_RS10485

3. CDP-glycerol polyglycerophosphate glycerophosphotransferase (CDPGLYCGPT)
   N-Acetyl-beta-D-mannosaminyl-1,4-N-acetyl-D- glucosaminyldiphosphoundecaprenol + 45 CDPglycerol <=> 45 CMP + 45 H+ + Prenol-45n teichoic acid  (cytoplasm)

4. D-alanine-polyphosphoribitol ligase (ALAPGPL)
   45 D-alanine + 45 ATP + Prenol-45n teichoic acid => 45 AMP + 45 H2O + 45 Diphosphate + Prenol-45n teichoic acid-alanine substituted  (cytoplasm)
   Genes: LPP122_RS04480 and LPP122_RS04465 and LPP122_RS04470 and (LPP122_RS04475 or WP_003564027.1)

5. Teichoic acid D-alanine substituted export (TECAAE)
   Peptidoglycan polymer (n-1 subunits) + Prenol-45n teichoic acid-alanine substituted <=> glycerol teichoic acid (n=45), linked, D-ala substituted + Undecaprenyl phosphate  (cytoplasm)

6. UDP-N-acetylglucosamine:undecaprenylphosphate N-acetylglucosamine -1-phosphate transferase (ACGAMT), EC 2.7.8.33
   UDP-N-acetyl-alpha-D-glucosamine(2-) + Undecaprenyl phosphate => UMP + Undecaprenyl diphospho N-acetyl-glucosamine  (cytoplasm)

7. Minor teichoic acid synthesis (n=30) (TECA4S)
   H2O + 30 UDP-N-acetyl-D-galactosamine(2-) + 30 UDPglucose <=> minor teichoic acid (acetylgalactosamine glucose phosphate, n=30) + 30 UDP + 30 UMP  (cytoplasm)

8. phospho-N-acetylmuramoyl-pentapeptide-transferase (gamma-glutamate) (PAPPT2), EC 2.7.8.13
   UDP-N-acetylmuramoyl-L-alanyl-gamma-D-glutamyl-L-lysyl-D-alanyl-D-alanine + Undecaprenyl phosphate => Undecaprenyl-diphospho-N-acetylmuramoyl-L-alanyl-gamma-D-glutamyl-L-lysyl-D-alanyl-D-alanine + UMP  (cytoplasm)
   Genes: WP_003661041.1 or LPP122_RS10485

9. UDP-N-acetylglucosamine-N-acetylmuramyl-(pentapeptide)pyrophosphoryl-undecaprenol N-acetylglucosamine transferase (UAGPT2), EC 2.4.1.227
   Undecaprenyl-diphospho-N-acetylmuramoyl-L-alanyl-gamma-D-glutamyl-L-lysyl-D-alanyl-D-alanine + UDP-N-acetyl-alpha-D-glucosamine(2-) => H+ + Undecaprenyl-diphospho-N-acetylmuramoyl-(N-acetylglucosamine)-L-alanyl-gamma-D-glutamyl-L-lysyl-D-alanyl-D-alanine + UDP  (cytoplasm)
   Genes: WP_003570121.1 or LPP122_RS10495

10. glutamine synthetase (uaaGgla) (GLNSP2), EC 6.3.1.2
   ATP + Ammonium + Undecaprenyl-diphospho-N-acetylmuramoyl-(N-acetylglucosamine)-L-alanyl-gamma-D-glutamyl-L-lysyl-D-alanyl-D-alanine => ADP + H+ + phosphate + Undecaprenyl-diphospho-N-acetylmuramoyl-(N-acetylglucosamine)-L-alanyl-D-isoglutaminyl-L-lysyl-D-alanyl-D-alanine  (cytoplasm)
   Genes: LPP122_RS12570

11. phospho-N-acetylmuramoyl-pentapeptide-transferase (meso-2,6-diaminopimelate) (PAPPT3), EC 2.7.8.13
   Undecaprenyl phosphate + UDP-N-acetylmuramoyl-L-alanyl-D-glutamyl-meso-2,6-diaminopimeloyl-D-alanyl-D-alanine => Undecaprenyl-diphospho-N-acetylmuramoyl-L-alanyl-D-glutamyl-meso-2,6-diaminopimeloyl-D-alanyl-D-alanine + UMP  (cytoplasm)
   Genes: LPP122_RS10485 or WP_003661041.1

12. UDP-N-acetylglucosamine-N-acetylmuramyl-(pentapeptide)pyrophosphoryl-undecaprenol N-acetylglucosamine transferase (UAGPT3), EC 2.4.1.227
   UDP-N-acetyl-alpha-D-glucosamine(2-) + Undecaprenyl-diphospho-N-acetylmuramoyl-L-alanyl-D-glutamyl-meso-2,6-diaminopimeloyl-D-alanyl-D-alanine => H+ + Undecaprenyl-diphospho-N-acetylmuramoyl-(N-acetylglucosamine)-L-ala-D-glu-meso-2,6-diaminopimeloyl-D-ala-D-ala + UDP  (cytoplasm)
   Genes: WP_003570121.1 or LPP122_RS10495

13. glutamine synthetase (uaagmda) (GLNSP3), EC 6.3.1.2
   ATP + Ammonium + Undecaprenyl-diphospho-N-acetylmuramoyl-(N-acetylglucosamine)-L-ala-D-glu-meso-2,6-diaminopimeloyl-D-ala-D-ala => ADP + H+ + phosphate + Undecaprenyl-diphospho-N-acetylmuramoyl-(N-acetylglucosamine)-L-alanyl-D-glutaminyl-meso-2,6-diaminopimeloyl-D-alanyl-D-alanine  (cytoplasm)
   Genes: LPP122_RS12570

14. Peptidoglycan subunit synthesis (PEPGLY)
   Peptidoglycan polymer (n-1 subunits) + H+ + Undecaprenyl-diphospho-N-acetylmuramoyl-(N-acetylglucosamine)-L-ala-D-glu-meso-2,6-diaminopimeloyl-D-ala-D-ala => Peptidoglycan polymer (n subunits) + CO2 + Undecaprenyl diphosphate  (cytoplasm)
   Genes: LPP122_RS04575 or LPP122_RS12220 or LPP122_RS07525

15. undecaprenyl-diphosphatase (UDCPDP), EC 3.6.1.27
   H2O + Undecaprenyl diphosphate => H+ + phosphate + Undecaprenyl phosphate  (cytoplasm)
   Genes: LPP122_RS05705 or WP_016383660.1

16. Teichoic acid glucose substituted export (TECAGE)
   Peptidoglycan polymer (n-1 subunits) + Prenol-45n teichoic acid-glucose substituted <=> glycerol teichoic acid (n=45), linked, glucose substituted + Undecaprenyl phosphate  (cytoplasm)

17. Teichoic acid unsubstituted export (TECAUE)
   Peptidoglycan polymer (n-1 subunits) + Prenol-45n teichoic acid <=> glycerol teichoic acid (n=45), linked, unsubstituted + Undecaprenyl phosphate  (cytoplasm)

18. Polyglycerol-phosphate alpha-glucosyltransferase (PGPGT)
   Prenol-45n teichoic acid + 45 UDPglucose <=> 45 H+ + Prenol-45n teichoic acid-glucose substituted + 45 UDP  (cytoplasm)
   Genes: WP_016383656.1 or WP_016383657.1 or LPP122_RS05780 or LPP122_RS05785

19. Ethanolamine ammonia-lyase (ETHAAL), EC 4.3.1.7
   Ethanolamine => Acetaldehyde + Ammonium  (cytoplasm)
   Genes: WP_003566506.1 or LPP122_RS03845

20. glucosamine-1-phosphate N-acetyltransferase (G1PACT), EC 2.3.1.157
   Acetyl-CoA + D-Glucosamine 1-phosphate => N-Acetyl-D-glucosamine 1-phosphate + CoA + H+  (cytoplasm)
   Genes: 1256218.3.453_5_4.peg

21. glutamine synthetase (uaaAgld) (GLNSP1), EC 6.3.1.2
   ATP + Ammonium + Undecaprenyl-diphospho-N-acetylmuramoyl-(N-acetylglucosamine)-L-alanyl-D-glutamyl-L-lysyl-D-alanyl-D-alanine => ADP + H+ + phosphate + Undecaprenyl-diphospho-N-acetylmuramoyl-(N-acetylglucosamine)-L-alanyl-D-glutaminyl-L-lysyl-D-alanyl-D-alanine  (cytoplasm)
   Genes: LPP122_RS12570

22. Hexadecanoyl(palmitoyl)-glycerol-3-phosphate O-acyltransferase (HDG3PACT)
   Glycerol 3-phosphate + fa6coa,Iso-C16:0 CoA Isohexadecanoyl-CoA <=> 1-hexadecanoyl-sn-glycerol 3-phosphate + CoA  (cytoplasm)
   Genes: WP_016383375.1 or (LPP122_RS12745 and LPP122_RS11710)

23. phosphoglucosamine mutase (PGAMT), EC 5.4.2.10
   D-Glucosamine 1-phosphate <=> D-Glucosamine 6-phosphate  (cytoplasm)
   Genes: 1256218.3.1335_3.peg

24. Stearoyl-glycerol-3-phosphate O-acyltransferase (SGAT)
   Glycerol 3-phosphate + Stearoyl-CoA (n-C18:0CoA) => 1-octadecanoyl-sn-glycerol 3-phosphate + CoA  (cytoplasm)
   Genes: WP_016383375.1 or (LPP122_RS11710 and LPP122_RS12745)

25. Tetradecanoyl-CoA(myristoyl)-glycerol-3-phosphate O-acyltransferase (TDG3PACT)
   Glycerol 3-phosphate + Tetradecanoyl-CoA (n-C14:0CoA) <=> 1-tetradecanoyl-sn-glycerol 3-phosphate + CoA  (cytoplasm)
   Genes: WP_016383375.1 or (LPP122_RS12745 and LPP122_RS11710)

26. Myristoyl-lipoteichoic acid synthesis n=24 linked glucose substituted (TECA2S140)
   Myristoyllipoteichoic acid (n=24), linked, unsubstituted + 24 UDPglucose <=> 24 H+ + Myristoyllipoteichoic acid (n=24), linked, glucose substituted + 24 UDP  (cytoplasm)
   Genes: WP_016383656.1 or WP_016383657.1 or LPP122_RS05780 or LPP122_RS05785

27. Palmitoyl-lipoteichoic acid synthesis n=24 linked glucose substituted (TECA2S160)
   Palmitoyllipoteichoic acid (n=24), linked, unsubstituted + 24 UDPglucose <=> 24 H+ + Palmitoyllipoteichoic acid (n=24), linked, glucose substituted + 24 UDP  (cytoplasm)
   Genes: WP_016383656.1 or WP_016383657.1 or LPP122_RS05785 or LPP122_RS05780

28. Stearoyl-lipoteichoic acsd synthesis n=24 linked glucose substituted (TECA2S180)
   Stearoyllipoteichoic acid (n=24), linked, unsubstituted + 24 UDPglucose <=> 24 H+ + Stearoyllipoteichoic acid (n=24), linked, glucose substituted + 24 UDP  (cytoplasm)
   Genes: WP_016383656.1 or LPP122_RS05780 or LPP122_RS05785 or WP_016383657.1

29. Anteisopentadecanoyl-lipoteichoic acid synthesis n=24 linked glucose substituted (TECA2SAI15)
   Anteisopentadecanoyllipoteichoic acid (n=24), linked, unsubstituted + 24 UDPglucose <=> Anteisopentadecanoyllipoteichoic acid (n=24), linked, glucose substituted + 24 H+ + 24 UDP  (cytoplasm)
   Genes: WP_016383656.1 or LPP122_RS05780 or LPP122_RS05785 or WP_016383657.1

30. Anteisoheptadecanoyl-lipoteichoic acid synthesis n=24 linked glucose substituted (TECA2SAI17)
   Anteisoheptadecanoyllipoteichoic acid (n=24), linked, unsubstituted + 24 UDPglucose <=> Anteisoheptadecanoyllipoteichoic acid (n=24), linked, glucose substituted + 24 H+ + 24 UDP  (cytoplasm)
   Genes: LPP122_RS05780 or LPP122_RS05785 or WP_016383657.1 or WP_016383656.1

31. Isotetradecanoyl-lipoteichoic acid synthesis n=24 linked glucose substituted (TECA2SI14)
   Isotetradecanoyllipoteichoic acid (n=24), linked, unsubstituted + 24 UDPglucose <=> 24 H+ + Isotetradecanoyllipoteichoic acid (n=24), linked, glucose substituted + 24 UDP  (cytoplasm)
   Genes: WP_016383656.1 or LPP122_RS05780 or LPP122_RS05785 or WP_016383657.1

32. Isopentadecanoyl-lipoteichoic acid synthesis n=24 linked glucose substituted (TECA2SI15)
   Isopentadecanoyllipoteichoic acid (n=24), linked, unsubstituted + 24 UDPglucose <=> 24 H+ + Isopentadecanoyllipoteichoic acid (n=24), linked, glucose substituted + 24 UDP  (cytoplasm)
   Genes: WP_016383656.1 or LPP122_RS05785 or LPP122_RS05780 or WP_016383657.1

33. Isohexadecanoyl-lipoteichoic acid synthesis n=24 linked glucose substituted (TECA2SI16)
   Isohexadecanoyllipoteichoic acid (n=24), linked, unsubstituted + 24 UDPglucose <=> 24 H+ + Isohexadecanoyllipoteichoic acid (n=24), linked, glucose substituted + 24 UDP  (cytoplasm)
   Genes: LPP122_RS05785 or LPP122_RS05780 or WP_016383657.1 or WP_016383656.1

34. Isoheptadecanoyl-lipoteichoic acid synthesis n=24 linked glucose substituted (TECA2SI17)
   Isoheptadecanoyllipoteichoic acid (n=24), linked, unsubstituted + 24 UDPglucose <=> 24 H+ + Isoheptadecanoyllipoteichoic acid (n=24), linked, glucose substituted + 24 UDP  (cytoplasm)
   Genes: WP_016383656.1 or LPP122_RS05780 or LPP122_RS05785 or WP_016383657.1

35. Myristoyl-lipoteichoic acid synthesis n=24 unlinked D-alanine substituted (TECA3S140)
   24 D-alanine + 24 ATP + Myristoyllipoteichoic acid (n=24), linked, unsubstituted => 24 AMP + 24 H2O + Myristoyllipoteichoic acid (n=24), linked, D-alanine substituted + 24 Diphosphate  (cytoplasm)
   Genes: LPP122_RS04480

36. Palmitoyl-lipoteichoic acid synthesis n=24 unlinked D-alanine substituted (TECA3S160)
   24 D-alanine + 24 ATP + Palmitoyllipoteichoic acid (n=24), linked, unsubstituted => 24 AMP + 24 H2O + Palmitoyllipoteichoic acid (n=24), linked, D-alanine substituted + 24 Diphosphate  (cytoplasm)
   Genes: LPP122_RS04480

37. Stearoyl-lipoteichoic acid synthesis n=24 unlinked D-alanine substituted (TECA3S180)
   24 D-alanine + 24 ATP + Stearoyllipoteichoic acid (n=24), linked, unsubstituted => 24 AMP + 24 H2O + 24 Diphosphate + Stearoyllipoteichoic acid (n=24), linked, D-alanine substituted  (cytoplasm)
   Genes: LPP122_RS04480

38. Anteisopentadecanoyl-lipoteichoic acid synthesis n=24 unlinked D-alanine substituted (TECA3SAI15)
   Anteisopentadecanoyllipoteichoic acid (n=24), linked, unsubstituted + 24 D-alanine + 24 ATP => Anteisopentadecanoyllipoteichoic acid (n=24), linked, D-alanine substituted + 24 AMP + 24 H2O + 24 Diphosphate  (cytoplasm)
   Genes: LPP122_RS04480

39. Anteisoheptadecanoyl-lipoteichoic acid synthesis n=24 unlinked D-alanine substituted (TECA3SAI17)
   Anteisoheptadecanoyllipoteichoic acid (n=24), linked, unsubstituted + 24 D-alanine + 24 ATP => Anteisoheptadecanoyllipoteichoic acid (n=24), linked, D-alanine substituted + 24 AMP + 24 H2O + 24 Diphosphate  (cytoplasm)
   Genes: LPP122_RS04480

40. Isotetradecanoyl-lipoteichoic acid synthesis n=24 unlinked D-alanine substituted (TECA3SI14)
   24 D-alanine + 24 ATP + Isotetradecanoyllipoteichoic acid (n=24), linked, unsubstituted => 24 AMP + 24 H2O + Isotetradecanoyllipoteichoic acid (n=24), linked, D-alanine substituted + 24 Diphosphate  (cytoplasm)
   Genes: LPP122_RS04480

41. Isopentadecanoyl-lipoteichoic acid synthesis n=24 unlinked D-alanine substituted (TECA3SI15)
   24 D-alanine + 24 ATP + Isopentadecanoyllipoteichoic acid (n=24), linked, unsubstituted => 24 AMP + 24 H2O + Isopentadecanoyllipoteichoic acid (n=24), linked, D-alanine substituted + 24 Diphosphate  (cytoplasm)
   Genes: LPP122_RS04480

42. Isohexadecanoyl-lipoteichoic acid synthesis n=24 unlinked D-alanine substituted (TECA3SI16)
   24 D-alanine + 24 ATP + Isohexadecanoyllipoteichoic acid (n=24), linked, unsubstituted => 24 AMP + 24 H2O + Isohexadecanoyllipoteichoic acid (n=24), linked, D-alanine substituted + 24 Diphosphate  (cytoplasm)
   Genes: LPP122_RS04480

43. Isoheptadecanoyl-lipoteichoic acid synthesis n=24 unlinked D-alanine substituted (TECA3SI17)
   24 D-alanine + 24 ATP + Isoheptadecanoyllipoteichoic acid (n=24), linked, unsubstituted => 24 AMP + 24 H2O + Isoheptadecanoyllipoteichoic acid (n=24), linked, D-alanine substituted + 24 Diphosphate  (cytoplasm)
   Genes: LPP122_RS04480

44. UDP-N-acetylenolpyruvoylglucosamine reductase (UAPGR), EC 1.1.1.158
   H+ + NADPH + UDP-N-acetyl-3-O-(1-carboxyvinyl)-D-glucosamine => NADP+ + UDP-N-acetylmuramate  (cytoplasm)
   Genes: WP_016371400.1 or LPP122_RS06835

45. UDP-N-acetylmuramoyl-L-alanine synthetase (UAMAS), EC 6.3.2.8
   L-alanine + ATP + UDP-N-acetylmuramate => ADP + H+ + phosphate + UDP-N-acetylmuramoyl-L-alanine  (cytoplasm)
   Genes: LPP122_RS12290

46. UDP-N-acetylmuramoyl-L-alanyl-D-glutamate synthetase (UAMAGS), EC 6.3.2.9
   ATP + D-Glutamate + UDP-N-acetylmuramoyl-L-alanine => ADP + H+ + phosphate + UDP-N-acetylmuramoyl-L-alanyl-D-glutamate  (cytoplasm)
   Genes: WP_016365424.1 or LPP122_RS10490

47. UDP-N-acetylmuramoyl-L-alanyl-D-glutamate:L-lysine ligase (AMAGLL)
   ATP + L-lysine + UDP-N-acetylmuramoyl-L-alanyl-D-glutamate <=> ADP + H+ + phosphate + UDP-N-acetylmuramoyl-L-alanyl-alpha-D-glutamyl-L-lysine  (cytoplasm)
   Genes: WP_003593584.1 or LPP122_RS04210

48. UDP-N-acetylmuramoyl-L-alanyl-D-glutamyl-meso-2,6-diaminopimelate synthetase (UAAGDS), EC 6.3.2.13
   meso-2,6-Diaminoheptanedioate + ATP + UDP-N-acetylmuramoyl-L-alanyl-D-glutamate => ADP + H+ + phosphate + UDP-N-acetylmuramoyl-L-alanyl-D-gamma-glutamyl-meso-2,6-diaminopimelate  (cytoplasm)

49. UDP-N-acetylmuramoyl-L-alanyl-D-glutamyl-meso-2,6-diaminopimeloyl-D-alanyl-D-alanine synthetase (UGMDDS), EC 6.3.2.15
   D-Alanyl-D-alanine + ATP + UDP-N-acetylmuramoyl-L-alanyl-D-gamma-glutamyl-meso-2,6-diaminopimelate => ADP + H+ + phosphate + UDP-N-acetylmuramoyl-L-alanyl-D-glutamyl-meso-2,6-diaminopimeloyl-D-alanyl-D-alanine  (cytoplasm)

50. Undecaprenyl diphosphate synthase (UDCPDPS), EC 2.5.1.31
   Farnesyl diphosphate + 8 Isopentenyl diphosphate => 8 Diphosphate + Undecaprenyl diphosphate  (cytoplasm)
   Genes: LPP122_RS12905